ecModel_batch_improved (Yeast-Species-GEMs, ec_yHMPu5000034710_Kluyveromyces_dobzhanskii_GEM): Reactions with no subsystem (part 16 of 19)
Organism: an organism that the file does not name
3459 reactions and 605 genes.

2838. phosphatidate (1-16:1, 2-18:1) transport, ER membrane-mitochondrial membrane (reversible)
   phosphatidate (1-16:1, 2-18:1) [mitochondrial membrane] → phosphatidate (1-16:1, 2-18:1) [endoplasmic reticulum membrane]

2839. phosphatidate (1-16:1, 2-18:1) transport, ER membrane-Golgi membrane
   phosphatidate (1-16:1, 2-18:1) [endoplasmic reticulum membrane] → phosphatidate (1-16:1, 2-18:1) [Golgi membrane]

2840. phosphatidate (1-16:1, 2-18:1) transport, ER membrane-vacuolar membrane
   phosphatidate (1-16:1, 2-18:1) [endoplasmic reticulum membrane] → phosphatidate (1-16:1, 2-18:1) [vacuolar membrane]

2841. PA kinase (1-16:1, 2-18:1), vacuolar membrane
   phosphatidate (1-16:1, 2-18:1) + ATP → ADP + 1,2-diacylglycerol 3-diphosphate (1-16:1, 2-18:1)  (vacuolar membrane)

2842. PA kinase (1-16:1, 2-18:1), vacuolar membrane (reversible)
   ADP + 1,2-diacylglycerol 3-diphosphate (1-16:1, 2-18:1) → phosphatidate (1-16:1, 2-18:1) + ATP  (vacuolar membrane)

2843. phosphatidate (1-16:1, 2-18:1) transport, ER membrane-vacuolar membrane (reversible)
   phosphatidate (1-16:1, 2-18:1) [vacuolar membrane] → phosphatidate (1-16:1, 2-18:1) [endoplasmic reticulum membrane]

2844. phosphatidate (1-16:1, 2-18:1) [endoplasmic reticulum membrane] SLIME rxn
   phosphatidate (1-16:1, 2-18:1) [endoplasmic reticulum membrane] → 0.672924 phosphatidate backbone [endoplasmic reticulum membrane] + 0.254413 C16:1 chain [cytoplasm] + 0.282467 C18:1 chain [cytoplasm]
   Note: NOTES: pseudo-reaction part of the SLIMEr formalism (PR #112); units in mg/gDWh

2845. phosphatidate (1-16:1, 2-18:1) transport, lipid particle-ER membrane (reversible)
   phosphatidate (1-16:1, 2-18:1) [endoplasmic reticulum membrane] → phosphatidate (1-16:1, 2-18:1) [lipid particle]

2846. phosphatidate (1-16:1, 2-18:1) transport, lipid particle-ER membrane
   phosphatidate (1-16:1, 2-18:1) [lipid particle] → phosphatidate (1-16:1, 2-18:1) [endoplasmic reticulum membrane]

2847. phosphatidate (1-16:1, 2-18:1) transport, cell envelope-ER membrane (reversible)
   phosphatidate (1-16:1, 2-18:1) [endoplasmic reticulum membrane] → phosphatidate (1-16:1, 2-18:1) [cell envelope]

2848. phosphatidate (1-16:1, 2-18:1) transport, cell envelope-ER membrane
   phosphatidate (1-16:1, 2-18:1) [cell envelope] → phosphatidate (1-16:1, 2-18:1) [endoplasmic reticulum membrane]

2849. PA kinase (1-18:0, 2-18:1), Golgi membrane
   phosphatidate (1-18:0, 2-18:1) + ATP → ADP + 1,2-diacylglycerol 3-diphosphate (1-18:0, 2-18:1)  (Golgi membrane)

2850. PA kinase (1-18:0, 2-18:1), Golgi membrane (reversible)
   ADP + 1,2-diacylglycerol 3-diphosphate (1-18:0, 2-18:1) → phosphatidate (1-18:0, 2-18:1) + ATP  (Golgi membrane)

2851. phosphatidate (1-18:0, 2-18:1) transport, ER membrane-Golgi membrane (reversible)
   phosphatidate (1-18:0, 2-18:1) [Golgi membrane] → phosphatidate (1-18:0, 2-18:1) [endoplasmic reticulum membrane]

2852. phosphatidate (1-18:0, 2-18:1) transport, ER membrane-Golgi membrane
   phosphatidate (1-18:0, 2-18:1) [endoplasmic reticulum membrane] → phosphatidate (1-18:0, 2-18:1) [Golgi membrane]

2853. phosphatidate (1-18:0, 2-18:1) transport, ER membrane-vacuolar membrane
   phosphatidate (1-18:0, 2-18:1) [endoplasmic reticulum membrane] → phosphatidate (1-18:0, 2-18:1) [vacuolar membrane]

2854. PA kinase (1-18:0, 2-18:1), vacuolar membrane
   phosphatidate (1-18:0, 2-18:1) + ATP → ADP + 1,2-diacylglycerol 3-diphosphate (1-18:0, 2-18:1)  (vacuolar membrane)

2855. PA kinase (1-18:0, 2-18:1), vacuolar membrane (reversible)
   ADP + 1,2-diacylglycerol 3-diphosphate (1-18:0, 2-18:1) → phosphatidate (1-18:0, 2-18:1) + ATP  (vacuolar membrane)

2856. phosphatidate (1-18:0, 2-18:1) transport, ER membrane-vacuolar membrane (reversible)
   phosphatidate (1-18:0, 2-18:1) [vacuolar membrane] → phosphatidate (1-18:0, 2-18:1) [endoplasmic reticulum membrane]

2857. phosphatidate (1-18:0, 2-18:1) [endoplasmic reticulum membrane] SLIME rxn
   phosphatidate (1-18:0, 2-18:1) [endoplasmic reticulum membrane] → 0.702993 phosphatidate backbone [endoplasmic reticulum membrane] + 0.284483 C18:0 chain [cytoplasm] + 0.282467 C18:1 chain [cytoplasm]
   Note: NOTES: pseudo-reaction part of the SLIMEr formalism (PR #112); units in mg/gDWh

2858. phosphatidate (1-18:0, 2-18:1) transport, lipid particle-ER membrane (reversible)
   phosphatidate (1-18:0, 2-18:1) [endoplasmic reticulum membrane] → phosphatidate (1-18:0, 2-18:1) [lipid particle]

2859. phosphatidate (1-18:0, 2-18:1) transport, lipid particle-ER membrane
   phosphatidate (1-18:0, 2-18:1) [lipid particle] → phosphatidate (1-18:0, 2-18:1) [endoplasmic reticulum membrane]

2860. phosphatidate (1-18:0, 2-18:1) transport, cell envelope-ER membrane (reversible)
   phosphatidate (1-18:0, 2-18:1) [endoplasmic reticulum membrane] → phosphatidate (1-18:0, 2-18:1) [cell envelope]

2861. phosphatidate (1-18:0, 2-18:1) transport, cell envelope-ER membrane
   phosphatidate (1-18:0, 2-18:1) [cell envelope] → phosphatidate (1-18:0, 2-18:1) [endoplasmic reticulum membrane]

2862. PA kinase (1-18:1, 2-18:1), Golgi membrane
   phosphatidate (1-18:1, 2-18:1) + ATP → ADP + 1,2-diacylglycerol 3-diphosphate (1-18:1, 2-18:1)  (Golgi membrane)

2863. PA kinase (1-18:1, 2-18:1), Golgi membrane (reversible)
   ADP + 1,2-diacylglycerol 3-diphosphate (1-18:1, 2-18:1) → phosphatidate (1-18:1, 2-18:1) + ATP  (Golgi membrane)

2864. phosphatidate (1-18:1, 2-18:1) transport, ER membrane-Golgi membrane (reversible)
   phosphatidate (1-18:1, 2-18:1) [Golgi membrane] → phosphatidate (1-18:1, 2-18:1) [endoplasmic reticulum membrane]

2865. phosphatidate (1-18:1, 2-18:1) transport, ER membrane-Golgi membrane
   phosphatidate (1-18:1, 2-18:1) [endoplasmic reticulum membrane] → phosphatidate (1-18:1, 2-18:1) [Golgi membrane]

2866. phosphatidate (1-18:1, 2-18:1) transport, ER membrane-vacuolar membrane
   phosphatidate (1-18:1, 2-18:1) [endoplasmic reticulum membrane] → phosphatidate (1-18:1, 2-18:1) [vacuolar membrane]

2867. PA kinase (1-18:1, 2-18:1), vacuolar membrane
   phosphatidate (1-18:1, 2-18:1) + ATP → ADP + 1,2-diacylglycerol 3-diphosphate (1-18:1, 2-18:1)  (vacuolar membrane)

2868. PA kinase (1-18:1, 2-18:1), vacuolar membrane (reversible)
   ADP + 1,2-diacylglycerol 3-diphosphate (1-18:1, 2-18:1) → phosphatidate (1-18:1, 2-18:1) + ATP  (vacuolar membrane)

2869. phosphatidate (1-18:1, 2-18:1) transport, ER membrane-vacuolar membrane (reversible)
   phosphatidate (1-18:1, 2-18:1) [vacuolar membrane] → phosphatidate (1-18:1, 2-18:1) [endoplasmic reticulum membrane]

2870. phosphatidate (1-18:1, 2-18:1) [endoplasmic reticulum membrane] SLIME rxn
   phosphatidate (1-18:1, 2-18:1) [endoplasmic reticulum membrane] → 0.700978 phosphatidate backbone [endoplasmic reticulum membrane] + 0.564934 C18:1 chain [cytoplasm]
   Note: NOTES: pseudo-reaction part of the SLIMEr formalism (PR #112); units in mg/gDWh

2871. phosphatidate (1-18:1, 2-18:1) transport, lipid particle-ER membrane (reversible)
   phosphatidate (1-18:1, 2-18:1) [endoplasmic reticulum membrane] → phosphatidate (1-18:1, 2-18:1) [lipid particle]

2872. phosphatidate (1-18:1, 2-18:1) transport, lipid particle-ER membrane
   phosphatidate (1-18:1, 2-18:1) [lipid particle] → phosphatidate (1-18:1, 2-18:1) [endoplasmic reticulum membrane]

2873. phosphatidate (1-18:1, 2-18:1) transport, cell envelope-ER membrane (reversible)
   phosphatidate (1-18:1, 2-18:1) [endoplasmic reticulum membrane] → phosphatidate (1-18:1, 2-18:1) [cell envelope]

2874. phosphatidate (1-18:1, 2-18:1) transport, cell envelope-ER membrane
   phosphatidate (1-18:1, 2-18:1) [cell envelope] → phosphatidate (1-18:1, 2-18:1) [endoplasmic reticulum membrane]

2875. malonyl-CoA transport, cytoplasm-ER membrane
   malonyl-CoA [cytoplasm] → malonyl-CoA [endoplasmic reticulum membrane]

2876. malonyl-CoA transport, cytoplasm-ER membrane (reversible)
   malonyl-CoA [endoplasmic reticulum membrane] → malonyl-CoA [cytoplasm]

2877. lauroyl-CoA transport, cytoplasm-ER membrane
   lauroyl-CoA [cytoplasm] → lauroyl-CoA [endoplasmic reticulum membrane]

2878. lauroyl-CoA transport, cytoplasm-ER membrane (reversible)
   lauroyl-CoA [endoplasmic reticulum membrane] → lauroyl-CoA [cytoplasm]

2879. lauroyl-CoA transport, cytoplasm-lipid particle
   lauroyl-CoA [cytoplasm] → lauroyl-CoA [lipid particle]

2880. lauroyl-CoA transport, cytoplasm-lipid particle (reversible)
   lauroyl-CoA [lipid particle] → lauroyl-CoA [cytoplasm]

2881. myristoyl-CoA transport, cytoplasm-ER membrane
   myristoyl-CoA [cytoplasm] → myristoyl-CoA [endoplasmic reticulum membrane]

2882. myristoyl-CoA transport, cytoplasm-ER membrane (reversible)
   myristoyl-CoA [endoplasmic reticulum membrane] → myristoyl-CoA [cytoplasm]

2883. myristoyl-CoA transport, cytoplasm-lipid particle
   myristoyl-CoA [cytoplasm] → myristoyl-CoA [lipid particle]

2884. myristoyl-CoA transport, cytoplasm-lipid particle (reversible)
   myristoyl-CoA [lipid particle] → myristoyl-CoA [cytoplasm]

2885. palmitoleoyl-CoA transport, cytoplasm-ER membrane
   palmitoleoyl-CoA(4-) [cytoplasm] → palmitoleoyl-CoA(4-) [endoplasmic reticulum membrane]

2886. palmitoleoyl-CoA transport, cytoplasm-ER membrane (reversible)
   palmitoleoyl-CoA(4-) [endoplasmic reticulum membrane] → palmitoleoyl-CoA(4-) [cytoplasm]

2887. palmitoleoyl-CoA transport, cytoplasm-lipid particle
   palmitoleoyl-CoA(4-) [cytoplasm] → palmitoleoyl-CoA(4-) [lipid particle]

2888. palmitoleoyl-CoA transport, cytoplasm-lipid particle (reversible)
   palmitoleoyl-CoA(4-) [lipid particle] → palmitoleoyl-CoA(4-) [cytoplasm]

2889. palmitoleoyl-CoA transport, cytoplasm-mitochondrial membrane
   palmitoleoyl-CoA(4-) [cytoplasm] → palmitoleoyl-CoA(4-) [mitochondrial membrane]

2890. palmitoleoyl-CoA transport, cytoplasm-mitochondrial membrane (reversible)
   palmitoleoyl-CoA(4-) [mitochondrial membrane] → palmitoleoyl-CoA(4-) [cytoplasm]

2891. oleoyl-CoA transport, cytoplasm-ER membrane
   oleoyl-CoA [cytoplasm] → oleoyl-CoA [endoplasmic reticulum membrane]

2892. oleoyl-CoA transport, cytoplasm-ER membrane (reversible)
   oleoyl-CoA [endoplasmic reticulum membrane] → oleoyl-CoA [cytoplasm]

2893. oleoyl-CoA transport, cytoplasm-lipid particle
   oleoyl-CoA [cytoplasm] → oleoyl-CoA [lipid particle]

2894. oleoyl-CoA transport, cytoplasm-lipid particle (reversible)
   oleoyl-CoA [lipid particle] → oleoyl-CoA [cytoplasm]

2895. oleoyl-CoA transport, cytoplasm-mitochondrial membrane
   oleoyl-CoA [cytoplasm] → oleoyl-CoA [mitochondrial membrane]

2896. oleoyl-CoA transport, cytoplasm-mitochondrial membrane (reversible)
   oleoyl-CoA [mitochondrial membrane] → oleoyl-CoA [cytoplasm]

2897. icosanoyl-CoA transport, cytoplasm-ER membrane
   icosanoyl-CoA [cytoplasm] → icosanoyl-CoA [endoplasmic reticulum membrane]

2898. icosanoyl-CoA transport, cytoplasm-ER membrane (reversible)
   icosanoyl-CoA [endoplasmic reticulum membrane] → icosanoyl-CoA [cytoplasm]

2899. icosanoyl-CoA transport, cell envelope-cytoplasm (reversible)
   icosanoyl-CoA [cytoplasm] → icosanoyl-CoA [cell envelope]

2900. icosanoyl-CoA transport, cell envelope-cytoplasm
   icosanoyl-CoA [cell envelope] → icosanoyl-CoA [cytoplasm]

2901. CTP transport, cytoplasm-ER membrane
   CTP [cytoplasm] → CTP [endoplasmic reticulum membrane]

2902. CTP transport, cytoplasm-ER membrane (reversible)
   CTP [endoplasmic reticulum membrane] → CTP [cytoplasm]

2903. CDP-ethanolamine transport, cytoplasm-ER membrane
   CDP-ethanolamine [cytoplasm] → CDP-ethanolamine [endoplasmic reticulum membrane]

2904. CDP-ethanolamine transport, cytoplasm-ER membrane (reversible)
   CDP-ethanolamine [endoplasmic reticulum membrane] → CDP-ethanolamine [cytoplasm]

2905. CDP-choline transport, cytoplasm-ER membrane
   CDP-choline [cytoplasm] → CDP-choline [endoplasmic reticulum membrane]

2906. CDP-choline transport, cytoplasm-ER membrane (reversible)
   CDP-choline [endoplasmic reticulum membrane] → CDP-choline [cytoplasm]

2907. 1-phosphatidyl-1D-myo-inositol (1-16:0, 2-16:1) transport, cytoplasm-ER membrane
   1-phosphatidyl-1D-myo-inositol (1-16:0, 2-16:1) [cytoplasm] → 1-phosphatidyl-1D-myo-inositol (1-16:0, 2-16:1) [endoplasmic reticulum membrane]

2908. 1-phosphatidyl-1D-myo-inositol (1-16:0, 2-16:1) transport, ER membrane-Golgi membrane
   1-phosphatidyl-1D-myo-inositol (1-16:0, 2-16:1) [endoplasmic reticulum membrane] → 1-phosphatidyl-1D-myo-inositol (1-16:0, 2-16:1) [Golgi membrane]

2909. 1-phosphatidyl-1D-myo-inositol (1-16:0, 2-16:1) transport, ER membrane-Golgi membrane (reversible)
   1-phosphatidyl-1D-myo-inositol (1-16:0, 2-16:1) [Golgi membrane] → 1-phosphatidyl-1D-myo-inositol (1-16:0, 2-16:1) [endoplasmic reticulum membrane]

2910. 1-phosphatidyl-1D-myo-inositol (1-16:0, 2-16:1) transport, ER membrane-vacuolar membrane
   1-phosphatidyl-1D-myo-inositol (1-16:0, 2-16:1) [endoplasmic reticulum membrane] → 1-phosphatidyl-1D-myo-inositol (1-16:0, 2-16:1) [vacuolar membrane]

2911. 1-phosphatidyl-1D-myo-inositol (1-16:0, 2-16:1) transport, ER membrane-vacuolar membrane (reversible)
   1-phosphatidyl-1D-myo-inositol (1-16:0, 2-16:1) [vacuolar membrane] → 1-phosphatidyl-1D-myo-inositol (1-16:0, 2-16:1) [endoplasmic reticulum membrane]

2912. 1-phosphatidyl-1D-myo-inositol (1-16:0, 2-16:1) transport, ER membrane-cell envelope
   1-phosphatidyl-1D-myo-inositol (1-16:0, 2-16:1) [endoplasmic reticulum membrane] → 1-phosphatidyl-1D-myo-inositol (1-16:0, 2-16:1) [cell envelope]

2913. 1-phosphatidyl-1D-myo-inositol (1-16:0, 2-16:1) transport, ER membrane-cell envelope (reversible)
   1-phosphatidyl-1D-myo-inositol (1-16:0, 2-16:1) [cell envelope] → 1-phosphatidyl-1D-myo-inositol (1-16:0, 2-16:1) [endoplasmic reticulum membrane]

2914. 1-phosphatidyl-1D-myo-inositol (1-16:0, 2-16:1) transport, ER membrane-nucleus
   1-phosphatidyl-1D-myo-inositol (1-16:0, 2-16:1) [endoplasmic reticulum membrane] → 1-phosphatidyl-1D-myo-inositol (1-16:0, 2-16:1) [nucleus]

2915. 1-phosphatidyl-1D-myo-inositol (1-16:0, 2-16:1) transport, ER membrane-nucleus (reversible)
   1-phosphatidyl-1D-myo-inositol (1-16:0, 2-16:1) [nucleus] → 1-phosphatidyl-1D-myo-inositol (1-16:0, 2-16:1) [endoplasmic reticulum membrane]

2916. 1-phosphatidyl-1D-myo-inositol (1-16:0, 2-16:1) transport, cytoplasm-ER membrane (reversible)
   1-phosphatidyl-1D-myo-inositol (1-16:0, 2-16:1) [endoplasmic reticulum membrane] → 1-phosphatidyl-1D-myo-inositol (1-16:0, 2-16:1) [cytoplasm]

2917. 1-phosphatidyl-1D-myo-inositol (1-16:1, 2-16:1) transport, cytoplasm-ER membrane
   1-phosphatidyl-1D-myo-inositol (1-16:1, 2-16:1) [cytoplasm] → 1-phosphatidyl-1D-myo-inositol (1-16:1, 2-16:1) [endoplasmic reticulum membrane]

2918. 1-phosphatidyl-1D-myo-inositol (1-16:1, 2-16:1) transport, ER membrane-Golgi membrane
   1-phosphatidyl-1D-myo-inositol (1-16:1, 2-16:1) [endoplasmic reticulum membrane] → 1-phosphatidyl-1D-myo-inositol (1-16:1, 2-16:1) [Golgi membrane]

2919. 1-phosphatidyl-1D-myo-inositol (1-16:1, 2-16:1) transport, ER membrane-Golgi membrane (reversible)
   1-phosphatidyl-1D-myo-inositol (1-16:1, 2-16:1) [Golgi membrane] → 1-phosphatidyl-1D-myo-inositol (1-16:1, 2-16:1) [endoplasmic reticulum membrane]

2920. 1-phosphatidyl-1D-myo-inositol (1-16:1, 2-16:1) transport, ER membrane-vacuolar membrane
   1-phosphatidyl-1D-myo-inositol (1-16:1, 2-16:1) [endoplasmic reticulum membrane] → 1-phosphatidyl-1D-myo-inositol (1-16:1, 2-16:1) [vacuolar membrane]

2921. 1-phosphatidyl-1D-myo-inositol (1-16:1, 2-16:1) transport, ER membrane-vacuolar membrane (reversible)
   1-phosphatidyl-1D-myo-inositol (1-16:1, 2-16:1) [vacuolar membrane] → 1-phosphatidyl-1D-myo-inositol (1-16:1, 2-16:1) [endoplasmic reticulum membrane]

2922. 1-phosphatidyl-1D-myo-inositol (1-16:1, 2-16:1) transport, ER membrane-cell envelope
   1-phosphatidyl-1D-myo-inositol (1-16:1, 2-16:1) [endoplasmic reticulum membrane] → 1-phosphatidyl-1D-myo-inositol (1-16:1, 2-16:1) [cell envelope]

2923. 1-phosphatidyl-1D-myo-inositol (1-16:1, 2-16:1) transport, ER membrane-cell envelope (reversible)
   1-phosphatidyl-1D-myo-inositol (1-16:1, 2-16:1) [cell envelope] → 1-phosphatidyl-1D-myo-inositol (1-16:1, 2-16:1) [endoplasmic reticulum membrane]

2924. 1-phosphatidyl-1D-myo-inositol (1-16:1, 2-16:1) transport, ER membrane-nucleus
   1-phosphatidyl-1D-myo-inositol (1-16:1, 2-16:1) [endoplasmic reticulum membrane] → 1-phosphatidyl-1D-myo-inositol (1-16:1, 2-16:1) [nucleus]

2925. 1-phosphatidyl-1D-myo-inositol (1-16:1, 2-16:1) transport, ER membrane-nucleus (reversible)
   1-phosphatidyl-1D-myo-inositol (1-16:1, 2-16:1) [nucleus] → 1-phosphatidyl-1D-myo-inositol (1-16:1, 2-16:1) [endoplasmic reticulum membrane]

2926. 1-phosphatidyl-1D-myo-inositol (1-16:1, 2-16:1) transport, cytoplasm-ER membrane (reversible)
   1-phosphatidyl-1D-myo-inositol (1-16:1, 2-16:1) [endoplasmic reticulum membrane] → 1-phosphatidyl-1D-myo-inositol (1-16:1, 2-16:1) [cytoplasm]

2927. 1-phosphatidyl-1D-myo-inositol (1-18:1, 2-16:1) transport, cytoplasm-ER membrane
   1-phosphatidyl-1D-myo-inositol (1-18:1, 2-16:1) [cytoplasm] → 1-phosphatidyl-1D-myo-inositol (1-18:1, 2-16:1) [endoplasmic reticulum membrane]

2928. 1-phosphatidyl-1D-myo-inositol (1-18:1, 2-16:1) transport, ER membrane-Golgi membrane
   1-phosphatidyl-1D-myo-inositol (1-18:1, 2-16:1) [endoplasmic reticulum membrane] → 1-phosphatidyl-1D-myo-inositol (1-18:1, 2-16:1) [Golgi membrane]

2929. 1-phosphatidyl-1D-myo-inositol (1-18:1, 2-16:1) transport, ER membrane-Golgi membrane (reversible)
   1-phosphatidyl-1D-myo-inositol (1-18:1, 2-16:1) [Golgi membrane] → 1-phosphatidyl-1D-myo-inositol (1-18:1, 2-16:1) [endoplasmic reticulum membrane]

2930. 1-phosphatidyl-1D-myo-inositol (1-18:1, 2-16:1) transport, ER membrane-vacuolar membrane
   1-phosphatidyl-1D-myo-inositol (1-18:1, 2-16:1) [endoplasmic reticulum membrane] → 1-phosphatidyl-1D-myo-inositol (1-18:1, 2-16:1) [vacuolar membrane]

2931. 1-phosphatidyl-1D-myo-inositol (1-18:1, 2-16:1) transport, ER membrane-vacuolar membrane (reversible)
   1-phosphatidyl-1D-myo-inositol (1-18:1, 2-16:1) [vacuolar membrane] → 1-phosphatidyl-1D-myo-inositol (1-18:1, 2-16:1) [endoplasmic reticulum membrane]

2932. 1-phosphatidyl-1D-myo-inositol (1-18:1, 2-16:1) transport, ER membrane-cell envelope
   1-phosphatidyl-1D-myo-inositol (1-18:1, 2-16:1) [endoplasmic reticulum membrane] → 1-phosphatidyl-1D-myo-inositol (1-18:1, 2-16:1) [cell envelope]

2933. 1-phosphatidyl-1D-myo-inositol (1-18:1, 2-16:1) transport, ER membrane-cell envelope (reversible)
   1-phosphatidyl-1D-myo-inositol (1-18:1, 2-16:1) [cell envelope] → 1-phosphatidyl-1D-myo-inositol (1-18:1, 2-16:1) [endoplasmic reticulum membrane]

2934. 1-phosphatidyl-1D-myo-inositol (1-18:1, 2-16:1) transport, ER membrane-nucleus
   1-phosphatidyl-1D-myo-inositol (1-18:1, 2-16:1) [endoplasmic reticulum membrane] → 1-phosphatidyl-1D-myo-inositol (1-18:1, 2-16:1) [nucleus]

2935. 1-phosphatidyl-1D-myo-inositol (1-18:1, 2-16:1) transport, ER membrane-nucleus (reversible)
   1-phosphatidyl-1D-myo-inositol (1-18:1, 2-16:1) [nucleus] → 1-phosphatidyl-1D-myo-inositol (1-18:1, 2-16:1) [endoplasmic reticulum membrane]

2936. 1-phosphatidyl-1D-myo-inositol (1-18:1, 2-16:1) transport, cytoplasm-ER membrane (reversible)
   1-phosphatidyl-1D-myo-inositol (1-18:1, 2-16:1) [endoplasmic reticulum membrane] → 1-phosphatidyl-1D-myo-inositol (1-18:1, 2-16:1) [cytoplasm]

2937. 1-phosphatidyl-1D-myo-inositol (1-16:0, 2-18:1) transport, cytoplasm-ER membrane
   1-phosphatidyl-1D-myo-inositol (1-16:0, 2-18:1) [cytoplasm] → 1-phosphatidyl-1D-myo-inositol (1-16:0, 2-18:1) [endoplasmic reticulum membrane]

2938. 1-phosphatidyl-1D-myo-inositol (1-16:0, 2-18:1) transport, ER membrane-Golgi membrane
   1-phosphatidyl-1D-myo-inositol (1-16:0, 2-18:1) [endoplasmic reticulum membrane] → 1-phosphatidyl-1D-myo-inositol (1-16:0, 2-18:1) [Golgi membrane]

2939. 1-phosphatidyl-1D-myo-inositol (1-16:0, 2-18:1) transport, ER membrane-Golgi membrane (reversible)
   1-phosphatidyl-1D-myo-inositol (1-16:0, 2-18:1) [Golgi membrane] → 1-phosphatidyl-1D-myo-inositol (1-16:0, 2-18:1) [endoplasmic reticulum membrane]

2940. 1-phosphatidyl-1D-myo-inositol (1-16:0, 2-18:1) transport, ER membrane-vacuolar membrane
   1-phosphatidyl-1D-myo-inositol (1-16:0, 2-18:1) [endoplasmic reticulum membrane] → 1-phosphatidyl-1D-myo-inositol (1-16:0, 2-18:1) [vacuolar membrane]

2941. 1-phosphatidyl-1D-myo-inositol (1-16:0, 2-18:1) transport, ER membrane-vacuolar membrane (reversible)
   1-phosphatidyl-1D-myo-inositol (1-16:0, 2-18:1) [vacuolar membrane] → 1-phosphatidyl-1D-myo-inositol (1-16:0, 2-18:1) [endoplasmic reticulum membrane]

2942. 1-phosphatidyl-1D-myo-inositol (1-16:0, 2-18:1) transport, ER membrane-cell envelope
   1-phosphatidyl-1D-myo-inositol (1-16:0, 2-18:1) [endoplasmic reticulum membrane] → 1-phosphatidyl-1D-myo-inositol (1-16:0, 2-18:1) [cell envelope]

2943. 1-phosphatidyl-1D-myo-inositol (1-16:0, 2-18:1) transport, ER membrane-cell envelope (reversible)
   1-phosphatidyl-1D-myo-inositol (1-16:0, 2-18:1) [cell envelope] → 1-phosphatidyl-1D-myo-inositol (1-16:0, 2-18:1) [endoplasmic reticulum membrane]

2944. 1-phosphatidyl-1D-myo-inositol (1-16:0, 2-18:1) transport, ER membrane-nucleus
   1-phosphatidyl-1D-myo-inositol (1-16:0, 2-18:1) [endoplasmic reticulum membrane] → 1-phosphatidyl-1D-myo-inositol (1-16:0, 2-18:1) [nucleus]

2945. 1-phosphatidyl-1D-myo-inositol (1-16:0, 2-18:1) transport, ER membrane-nucleus (reversible)
   1-phosphatidyl-1D-myo-inositol (1-16:0, 2-18:1) [nucleus] → 1-phosphatidyl-1D-myo-inositol (1-16:0, 2-18:1) [endoplasmic reticulum membrane]

2946. 1-phosphatidyl-1D-myo-inositol (1-16:0, 2-18:1) transport, cytoplasm-ER membrane (reversible)
   1-phosphatidyl-1D-myo-inositol (1-16:0, 2-18:1) [endoplasmic reticulum membrane] → 1-phosphatidyl-1D-myo-inositol (1-16:0, 2-18:1) [cytoplasm]

2947. 1-phosphatidyl-1D-myo-inositol (1-16:1, 2-18:1) transport, cytoplasm-ER membrane
   1-phosphatidyl-1D-myo-inositol (1-16:1, 2-18:1) [cytoplasm] → 1-phosphatidyl-1D-myo-inositol (1-16:1, 2-18:1) [endoplasmic reticulum membrane]

2948. 1-phosphatidyl-1D-myo-inositol (1-16:1, 2-18:1) transport, ER membrane-Golgi membrane
   1-phosphatidyl-1D-myo-inositol (1-16:1, 2-18:1) [endoplasmic reticulum membrane] → 1-phosphatidyl-1D-myo-inositol (1-16:1, 2-18:1) [Golgi membrane]

2949. 1-phosphatidyl-1D-myo-inositol (1-16:1, 2-18:1) transport, ER membrane-Golgi membrane (reversible)
   1-phosphatidyl-1D-myo-inositol (1-16:1, 2-18:1) [Golgi membrane] → 1-phosphatidyl-1D-myo-inositol (1-16:1, 2-18:1) [endoplasmic reticulum membrane]

2950. 1-phosphatidyl-1D-myo-inositol (1-16:1, 2-18:1) transport, ER membrane-vacuolar membrane
   1-phosphatidyl-1D-myo-inositol (1-16:1, 2-18:1) [endoplasmic reticulum membrane] → 1-phosphatidyl-1D-myo-inositol (1-16:1, 2-18:1) [vacuolar membrane]

2951. 1-phosphatidyl-1D-myo-inositol (1-16:1, 2-18:1) transport, ER membrane-vacuolar membrane (reversible)
   1-phosphatidyl-1D-myo-inositol (1-16:1, 2-18:1) [vacuolar membrane] → 1-phosphatidyl-1D-myo-inositol (1-16:1, 2-18:1) [endoplasmic reticulum membrane]

2952. 1-phosphatidyl-1D-myo-inositol (1-16:1, 2-18:1) transport, ER membrane-cell envelope
   1-phosphatidyl-1D-myo-inositol (1-16:1, 2-18:1) [endoplasmic reticulum membrane] → 1-phosphatidyl-1D-myo-inositol (1-16:1, 2-18:1) [cell envelope]

2953. 1-phosphatidyl-1D-myo-inositol (1-16:1, 2-18:1) transport, ER membrane-cell envelope (reversible)
   1-phosphatidyl-1D-myo-inositol (1-16:1, 2-18:1) [cell envelope] → 1-phosphatidyl-1D-myo-inositol (1-16:1, 2-18:1) [endoplasmic reticulum membrane]

2954. 1-phosphatidyl-1D-myo-inositol (1-16:1, 2-18:1) transport, ER membrane-nucleus
   1-phosphatidyl-1D-myo-inositol (1-16:1, 2-18:1) [endoplasmic reticulum membrane] → 1-phosphatidyl-1D-myo-inositol (1-16:1, 2-18:1) [nucleus]

2955. 1-phosphatidyl-1D-myo-inositol (1-16:1, 2-18:1) transport, ER membrane-nucleus (reversible)
   1-phosphatidyl-1D-myo-inositol (1-16:1, 2-18:1) [nucleus] → 1-phosphatidyl-1D-myo-inositol (1-16:1, 2-18:1) [endoplasmic reticulum membrane]

2956. 1-phosphatidyl-1D-myo-inositol (1-16:1, 2-18:1) transport, cytoplasm-ER membrane (reversible)
   1-phosphatidyl-1D-myo-inositol (1-16:1, 2-18:1) [endoplasmic reticulum membrane] → 1-phosphatidyl-1D-myo-inositol (1-16:1, 2-18:1) [cytoplasm]

2957. 1-phosphatidyl-1D-myo-inositol (1-18:1, 2-18:1) transport, cytoplasm-ER membrane
   1-phosphatidyl-1D-myo-inositol (1-18:1, 2-18:1) [cytoplasm] → 1-phosphatidyl-1D-myo-inositol (1-18:1, 2-18:1) [endoplasmic reticulum membrane]

2958. 1-phosphatidyl-1D-myo-inositol (1-18:1, 2-18:1) transport, ER membrane-Golgi membrane
   1-phosphatidyl-1D-myo-inositol (1-18:1, 2-18:1) [endoplasmic reticulum membrane] → 1-phosphatidyl-1D-myo-inositol (1-18:1, 2-18:1) [Golgi membrane]

2959. 1-phosphatidyl-1D-myo-inositol (1-18:1, 2-18:1) transport, ER membrane-Golgi membrane (reversible)
   1-phosphatidyl-1D-myo-inositol (1-18:1, 2-18:1) [Golgi membrane] → 1-phosphatidyl-1D-myo-inositol (1-18:1, 2-18:1) [endoplasmic reticulum membrane]

2960. 1-phosphatidyl-1D-myo-inositol (1-18:1, 2-18:1) transport, ER membrane-vacuolar membrane
   1-phosphatidyl-1D-myo-inositol (1-18:1, 2-18:1) [endoplasmic reticulum membrane] → 1-phosphatidyl-1D-myo-inositol (1-18:1, 2-18:1) [vacuolar membrane]

2961. 1-phosphatidyl-1D-myo-inositol (1-18:1, 2-18:1) transport, ER membrane-vacuolar membrane (reversible)
   1-phosphatidyl-1D-myo-inositol (1-18:1, 2-18:1) [vacuolar membrane] → 1-phosphatidyl-1D-myo-inositol (1-18:1, 2-18:1) [endoplasmic reticulum membrane]

2962. 1-phosphatidyl-1D-myo-inositol (1-18:1, 2-18:1) transport, ER membrane-cell envelope
   1-phosphatidyl-1D-myo-inositol (1-18:1, 2-18:1) [endoplasmic reticulum membrane] → 1-phosphatidyl-1D-myo-inositol (1-18:1, 2-18:1) [cell envelope]

2963. 1-phosphatidyl-1D-myo-inositol (1-18:1, 2-18:1) transport, ER membrane-cell envelope (reversible)
   1-phosphatidyl-1D-myo-inositol (1-18:1, 2-18:1) [cell envelope] → 1-phosphatidyl-1D-myo-inositol (1-18:1, 2-18:1) [endoplasmic reticulum membrane]

2964. 1-phosphatidyl-1D-myo-inositol (1-18:1, 2-18:1) transport, ER membrane-nucleus
   1-phosphatidyl-1D-myo-inositol (1-18:1, 2-18:1) [endoplasmic reticulum membrane] → 1-phosphatidyl-1D-myo-inositol (1-18:1, 2-18:1) [nucleus]

2965. 1-phosphatidyl-1D-myo-inositol (1-18:1, 2-18:1) transport, ER membrane-nucleus (reversible)
   1-phosphatidyl-1D-myo-inositol (1-18:1, 2-18:1) [nucleus] → 1-phosphatidyl-1D-myo-inositol (1-18:1, 2-18:1) [endoplasmic reticulum membrane]

2966. 1-phosphatidyl-1D-myo-inositol (1-18:1, 2-18:1) transport, cytoplasm-ER membrane (reversible)
   1-phosphatidyl-1D-myo-inositol (1-18:1, 2-18:1) [endoplasmic reticulum membrane] → 1-phosphatidyl-1D-myo-inositol (1-18:1, 2-18:1) [cytoplasm]

2967. sn-glycero-3-phosphocholine transport, ER membrane-cytoplasm
   sn-glycero-3-phosphocholine [endoplasmic reticulum membrane] → sn-glycero-3-phosphocholine [cytoplasm]

2968. sn-glycero-3-phosphocholine transport, ER membrane-cytoplasm (reversible)
   sn-glycero-3-phosphocholine [cytoplasm] → sn-glycero-3-phosphocholine [endoplasmic reticulum membrane]

2969. 1-phosphatidyl-1D-myo-inositol 4,5-bisphosphate (1-16:0, 2-16:1) transport, cell envelope-cytoplasm
   1-phosphatidyl-1D-myo-inositol 4,5-bisphosphate (1-16:0, 2-16:1) [cell envelope] → 1-phosphatidyl-1D-myo-inositol 4,5-bisphosphate (1-16:0, 2-16:1) [cytoplasm]

2970. 1-phosphatidyl-1D-myo-inositol 4,5-bisphosphate (1-16:0, 2-16:1) transport, cell envelope-cytoplasm (reversible)
   1-phosphatidyl-1D-myo-inositol 4,5-bisphosphate (1-16:0, 2-16:1) [cytoplasm] → 1-phosphatidyl-1D-myo-inositol 4,5-bisphosphate (1-16:0, 2-16:1) [cell envelope]

2971. 1-phosphatidyl-1D-myo-inositol 4,5-bisphosphate (1-16:0, 2-16:1) transport, cell envelope-ER membrane
   1-phosphatidyl-1D-myo-inositol 4,5-bisphosphate (1-16:0, 2-16:1) [cell envelope] → 1-phosphatidyl-1D-myo-inositol 4,5-bisphosphate (1-16:0, 2-16:1) [endoplasmic reticulum membrane]

2972. 1-phosphatidyl-1D-myo-inositol 4,5-bisphosphate (1-16:0, 2-16:1) transport, cell envelope-ER membrane (reversible)
   1-phosphatidyl-1D-myo-inositol 4,5-bisphosphate (1-16:0, 2-16:1) [endoplasmic reticulum membrane] → 1-phosphatidyl-1D-myo-inositol 4,5-bisphosphate (1-16:0, 2-16:1) [cell envelope]

2973. 1-phosphatidyl-1D-myo-inositol 4,5-bisphosphate (1-16:0, 2-16:1) transport, nucleus-cytoplasm (reversible)
   1-phosphatidyl-1D-myo-inositol 4,5-bisphosphate (1-16:0, 2-16:1) [cytoplasm] → 1-phosphatidyl-1D-myo-inositol 4,5-bisphosphate (1-16:0, 2-16:1) [nucleus]

2974. 1-phosphatidyl-1D-myo-inositol 4,5-bisphosphate (1-16:0, 2-16:1) transport, nucleus-cytoplasm
   1-phosphatidyl-1D-myo-inositol 4,5-bisphosphate (1-16:0, 2-16:1) [nucleus] → 1-phosphatidyl-1D-myo-inositol 4,5-bisphosphate (1-16:0, 2-16:1) [cytoplasm]

2975. 1-phosphatidyl-1D-myo-inositol 4,5-bisphosphate (1-16:1, 2-16:1) transport, cell envelope-cytoplasm
   1-phosphatidyl-1D-myo-inositol 4,5-bisphosphate (1-16:1, 2-16:1) [cell envelope] → 1-phosphatidyl-1D-myo-inositol 4,5-bisphosphate (1-16:1, 2-16:1) [cytoplasm]

2976. 1-phosphatidyl-1D-myo-inositol 4,5-bisphosphate (1-16:1, 2-16:1) transport, cell envelope-cytoplasm (reversible)
   1-phosphatidyl-1D-myo-inositol 4,5-bisphosphate (1-16:1, 2-16:1) [cytoplasm] → 1-phosphatidyl-1D-myo-inositol 4,5-bisphosphate (1-16:1, 2-16:1) [cell envelope]

2977. 1-phosphatidyl-1D-myo-inositol 4,5-bisphosphate (1-16:1, 2-16:1) transport, cell envelope-ER membrane
   1-phosphatidyl-1D-myo-inositol 4,5-bisphosphate (1-16:1, 2-16:1) [cell envelope] → 1-phosphatidyl-1D-myo-inositol 4,5-bisphosphate (1-16:1, 2-16:1) [endoplasmic reticulum membrane]

2978. 1-phosphatidyl-1D-myo-inositol 4,5-bisphosphate (1-16:1, 2-16:1) transport, cell envelope-ER membrane (reversible)
   1-phosphatidyl-1D-myo-inositol 4,5-bisphosphate (1-16:1, 2-16:1) [endoplasmic reticulum membrane] → 1-phosphatidyl-1D-myo-inositol 4,5-bisphosphate (1-16:1, 2-16:1) [cell envelope]

2979. 1-phosphatidyl-1D-myo-inositol 4,5-bisphosphate (1-16:1, 2-16:1) transport, nucleus-cytoplasm (reversible)
   1-phosphatidyl-1D-myo-inositol 4,5-bisphosphate (1-16:1, 2-16:1) [cytoplasm] → 1-phosphatidyl-1D-myo-inositol 4,5-bisphosphate (1-16:1, 2-16:1) [nucleus]

2980. 1-phosphatidyl-1D-myo-inositol 4,5-bisphosphate (1-16:1, 2-16:1) transport, nucleus-cytoplasm
   1-phosphatidyl-1D-myo-inositol 4,5-bisphosphate (1-16:1, 2-16:1) [nucleus] → 1-phosphatidyl-1D-myo-inositol 4,5-bisphosphate (1-16:1, 2-16:1) [cytoplasm]

2981. 1-phosphatidyl-1D-myo-inositol 4,5-bisphosphate (1-18:0, 2-16:1) transport, cell envelope-cytoplasm
   1-phosphatidyl-1D-myo-inositol 4,5-bisphosphate (1-18:0, 2-16:1) [cell envelope] → 1-phosphatidyl-1D-myo-inositol 4,5-bisphosphate (1-18:0, 2-16:1) [cytoplasm]

2982. 1-phosphatidyl-1D-myo-inositol 4,5-bisphosphate (1-18:0, 2-16:1) transport, cell envelope-cytoplasm (reversible)
   1-phosphatidyl-1D-myo-inositol 4,5-bisphosphate (1-18:0, 2-16:1) [cytoplasm] → 1-phosphatidyl-1D-myo-inositol 4,5-bisphosphate (1-18:0, 2-16:1) [cell envelope]

2983. 1-phosphatidyl-1D-myo-inositol 4,5-bisphosphate (1-18:0, 2-16:1) transport, cell envelope-ER membrane
   1-phosphatidyl-1D-myo-inositol 4,5-bisphosphate (1-18:0, 2-16:1) [cell envelope] → 1-phosphatidyl-1D-myo-inositol 4,5-bisphosphate (1-18:0, 2-16:1) [endoplasmic reticulum membrane]

2984. 1-phosphatidyl-1D-myo-inositol 4,5-bisphosphate (1-18:0, 2-16:1) transport, cell envelope-ER membrane (reversible)
   1-phosphatidyl-1D-myo-inositol 4,5-bisphosphate (1-18:0, 2-16:1) [endoplasmic reticulum membrane] → 1-phosphatidyl-1D-myo-inositol 4,5-bisphosphate (1-18:0, 2-16:1) [cell envelope]

2985. 1-phosphatidyl-1D-myo-inositol 4,5-bisphosphate (1-18:0, 2-16:1) transport, nucleus-cytoplasm (reversible)
   1-phosphatidyl-1D-myo-inositol 4,5-bisphosphate (1-18:0, 2-16:1) [cytoplasm] → 1-phosphatidyl-1D-myo-inositol 4,5-bisphosphate (1-18:0, 2-16:1) [nucleus]

2986. 1-phosphatidyl-1D-myo-inositol 4,5-bisphosphate (1-18:0, 2-16:1) transport, nucleus-cytoplasm
   1-phosphatidyl-1D-myo-inositol 4,5-bisphosphate (1-18:0, 2-16:1) [nucleus] → 1-phosphatidyl-1D-myo-inositol 4,5-bisphosphate (1-18:0, 2-16:1) [cytoplasm]

2987. 1-phosphatidyl-1D-myo-inositol 4,5-bisphosphate (1-18:1, 2-16:1) transport, cell envelope-cytoplasm
   1-phosphatidyl-1D-myo-inositol 4,5-bisphosphate (1-18:1, 2-16:1) [cell envelope] → 1-phosphatidyl-1D-myo-inositol 4,5-bisphosphate (1-18:1, 2-16:1) [cytoplasm]

2988. 1-phosphatidyl-1D-myo-inositol 4,5-bisphosphate (1-18:1, 2-16:1) transport, cell envelope-cytoplasm (reversible)
   1-phosphatidyl-1D-myo-inositol 4,5-bisphosphate (1-18:1, 2-16:1) [cytoplasm] → 1-phosphatidyl-1D-myo-inositol 4,5-bisphosphate (1-18:1, 2-16:1) [cell envelope]

2989. 1-phosphatidyl-1D-myo-inositol 4,5-bisphosphate (1-18:1, 2-16:1) transport, cell envelope-ER membrane
   1-phosphatidyl-1D-myo-inositol 4,5-bisphosphate (1-18:1, 2-16:1) [cell envelope] → 1-phosphatidyl-1D-myo-inositol 4,5-bisphosphate (1-18:1, 2-16:1) [endoplasmic reticulum membrane]

2990. 1-phosphatidyl-1D-myo-inositol 4,5-bisphosphate (1-18:1, 2-16:1) transport, cell envelope-ER membrane (reversible)
   1-phosphatidyl-1D-myo-inositol 4,5-bisphosphate (1-18:1, 2-16:1) [endoplasmic reticulum membrane] → 1-phosphatidyl-1D-myo-inositol 4,5-bisphosphate (1-18:1, 2-16:1) [cell envelope]

2991. 1-phosphatidyl-1D-myo-inositol 4,5-bisphosphate (1-18:1, 2-16:1) transport, nucleus-cytoplasm (reversible)
   1-phosphatidyl-1D-myo-inositol 4,5-bisphosphate (1-18:1, 2-16:1) [cytoplasm] → 1-phosphatidyl-1D-myo-inositol 4,5-bisphosphate (1-18:1, 2-16:1) [nucleus]

2992. 1-phosphatidyl-1D-myo-inositol 4,5-bisphosphate (1-18:1, 2-16:1) transport, nucleus-cytoplasm
   1-phosphatidyl-1D-myo-inositol 4,5-bisphosphate (1-18:1, 2-16:1) [nucleus] → 1-phosphatidyl-1D-myo-inositol 4,5-bisphosphate (1-18:1, 2-16:1) [cytoplasm]

2993. 1-phosphatidyl-1D-myo-inositol 4,5-bisphosphate (1-16:0, 2-18:1) transport, cell envelope-cytoplasm
   1-phosphatidyl-1D-myo-inositol 4,5-bisphosphate (1-16:0, 2-18:1) [cell envelope] → 1-phosphatidyl-1D-myo-inositol 4,5-bisphosphate (1-16:0, 2-18:1) [cytoplasm]

2994. 1-phosphatidyl-1D-myo-inositol 4,5-bisphosphate (1-16:0, 2-18:1) transport, cell envelope-cytoplasm (reversible)
   1-phosphatidyl-1D-myo-inositol 4,5-bisphosphate (1-16:0, 2-18:1) [cytoplasm] → 1-phosphatidyl-1D-myo-inositol 4,5-bisphosphate (1-16:0, 2-18:1) [cell envelope]

2995. 1-phosphatidyl-1D-myo-inositol 4,5-bisphosphate (1-16:0, 2-18:1) transport, cell envelope-ER membrane
   1-phosphatidyl-1D-myo-inositol 4,5-bisphosphate (1-16:0, 2-18:1) [cell envelope] → 1-phosphatidyl-1D-myo-inositol 4,5-bisphosphate (1-16:0, 2-18:1) [endoplasmic reticulum membrane]

2996. 1-phosphatidyl-1D-myo-inositol 4,5-bisphosphate (1-16:0, 2-18:1) transport, cell envelope-ER membrane (reversible)
   1-phosphatidyl-1D-myo-inositol 4,5-bisphosphate (1-16:0, 2-18:1) [endoplasmic reticulum membrane] → 1-phosphatidyl-1D-myo-inositol 4,5-bisphosphate (1-16:0, 2-18:1) [cell envelope]

2997. 1-phosphatidyl-1D-myo-inositol 4,5-bisphosphate (1-16:0, 2-18:1) transport, nucleus-cytoplasm (reversible)
   1-phosphatidyl-1D-myo-inositol 4,5-bisphosphate (1-16:0, 2-18:1) [cytoplasm] → 1-phosphatidyl-1D-myo-inositol 4,5-bisphosphate (1-16:0, 2-18:1) [nucleus]

2998. 1-phosphatidyl-1D-myo-inositol 4,5-bisphosphate (1-16:0, 2-18:1) transport, nucleus-cytoplasm
   1-phosphatidyl-1D-myo-inositol 4,5-bisphosphate (1-16:0, 2-18:1) [nucleus] → 1-phosphatidyl-1D-myo-inositol 4,5-bisphosphate (1-16:0, 2-18:1) [cytoplasm]

2999. 1-phosphatidyl-1D-myo-inositol 4,5-bisphosphate (1-16:1, 2-18:1) transport, cell envelope-cytoplasm
   1-phosphatidyl-1D-myo-inositol 4,5-bisphosphate (1-16:1, 2-18:1) [cell envelope] → 1-phosphatidyl-1D-myo-inositol 4,5-bisphosphate (1-16:1, 2-18:1) [cytoplasm]

3000. 1-phosphatidyl-1D-myo-inositol 4,5-bisphosphate (1-16:1, 2-18:1) transport, cell envelope-cytoplasm (reversible)
   1-phosphatidyl-1D-myo-inositol 4,5-bisphosphate (1-16:1, 2-18:1) [cytoplasm] → 1-phosphatidyl-1D-myo-inositol 4,5-bisphosphate (1-16:1, 2-18:1) [cell envelope]

3001. 1-phosphatidyl-1D-myo-inositol 4,5-bisphosphate (1-16:1, 2-18:1) transport, cell envelope-ER membrane
   1-phosphatidyl-1D-myo-inositol 4,5-bisphosphate (1-16:1, 2-18:1) [cell envelope] → 1-phosphatidyl-1D-myo-inositol 4,5-bisphosphate (1-16:1, 2-18:1) [endoplasmic reticulum membrane]

3002. 1-phosphatidyl-1D-myo-inositol 4,5-bisphosphate (1-16:1, 2-18:1) transport, cell envelope-ER membrane (reversible)
   1-phosphatidyl-1D-myo-inositol 4,5-bisphosphate (1-16:1, 2-18:1) [endoplasmic reticulum membrane] → 1-phosphatidyl-1D-myo-inositol 4,5-bisphosphate (1-16:1, 2-18:1) [cell envelope]

3003. 1-phosphatidyl-1D-myo-inositol 4,5-bisphosphate (1-16:1, 2-18:1) transport, nucleus-cytoplasm (reversible)
   1-phosphatidyl-1D-myo-inositol 4,5-bisphosphate (1-16:1, 2-18:1) [cytoplasm] → 1-phosphatidyl-1D-myo-inositol 4,5-bisphosphate (1-16:1, 2-18:1) [nucleus]